Galactose metabolism in Limosilactobacillus antri DSM 16041
Subsystem of 525309.3 (emmamglass/ProbioticsAndWomensHealth), a genome-scale metabolic model of Limosilactobacillus antri DSM 16041. It holds 18 reactions and 18 genes.
The model file names no subsystems; reactions are grouped by the subsystem or pathway that their identifiers have in BiGG, VMH, KEGG or MetaCyc, so a group may be only a fragment of its pathway.
Gene identifiers with a prefix, such as lor:AYI71_00880, appear to be sequence matches in KEGG and can belong to other species.

1. Galactosylglycerol Galactohydrolase (rxn34772_c), EC 3.2.1.22
   Galactosylglycerol + H2O ⇌ Glycerol + Galactose  (cytosol)
   Genes: lor:AYI71_00880

2. Manninotriose Galactohydrolase (rxn34778_c), EC 3.2.1.22
   Manninotriose + H2O ⇌ Galactose + Melibiose  (cytosol)
   Genes: lor:AYI71_00880

3. Melibiitol Galactohydrolase (rxn34777_c), EC 3.2.1.22
   Melibiitol + H2O ⇌ Sorbitol + Galactose  (cytosol)
   Genes: lor:AYI71_00880

4. Epimelibiose Galactohydrolase (rxn34769_c), EC 3.2.1.22
   Epimelibiose + H2O ⇌ D-Mannose + Galactose  (cytosol)
   Genes: lor:AYI71_00880

5. 3-O-Alpha-D-Galactosyl-1D-Myo-Inositol Galactohydrolase (rxn34779_c), EC 3.2.1.22
   Galactinol + H2O ⇌ Galactose + L-Inositol  (cytosol)
   Genes: lor:AYI71_00880

6. ATP:D-galactose 1-phosphotransferase (rxn34770_c), EC 2.7.1.6
   ATP + Galactose ⇌ ADP + H+ + D-Galactose 1-phosphate  (cytosol)
   Genes: lor:AYI71_02800

7. UDPglucose:alpha-D-galactose-1-phosphate uridylyltransferase (rxn00701_c), EC 2.7.7.12
   D-Galactose 1-phosphate + UDP-glucose ⇌ UDP-galactose + Glucose-1-phosphate  (cytosol)
   Genes: lor:AYI71_02805

8. UDP-D-galactopyranose furanomutase (rxn00358_c), EC 5.4.99.9
   UDP-galactose ⇌ UDP-D-galacto-1,4-furanose  (cytosol)
   Genes: lrt:LRI_0609

9. 4-epimerase (rxn38829_c), EC 5.1.3.2
   UDP-glucose ⇌ UDP-galactose  (cytosol)
   Genes: lor:AYI71_04370

10. Melibiose Galactohydrolase (rxn15139_c), EC 3.2.1.22
   Melibiose + H2O ⇌ alpha-D-Galactose + ALPHA-D-GLUCOSE  (cytosol)
   Genes: lor:AYI71_00880

11. R06070 (rxn38342_c), EC 3.2.1.-, 3.2.1.22
   Melitose + H2O ⇌ Sucrose + alpha-D-Galactose  (cytosol)
   Genes: lor:AYI71_00880

12. Sucrose Alpha-Glucohydrolase (rxn33488_c), EC 3.2.1.10, 3.2.1.20, 3.2.1.26
   H2O + Sucrose ⇌ D-Fructose + ALPHA-D-GLUCOSE  (cytosol)
   Genes: lor:AYI71_00065 or cgo:Corgl_0588 or lor:AYI71_00050 or mtt:Ftrac_3575 or hor:Hore_03670

13. Stachyose Fructohydrolase (rxn33560_c), EC 3.2.1.26
   H2O + Stachyose ⇌ D-Fructose + Manninotriose  (cytosol)
   Genes: cgo:Corgl_0588

14. Raffinose Fructohydrolase (rxn31954_c), EC 3.2.1.26
   H2O + Melitose ⇌ D-Fructose + Melibiose  (cytosol)
   Genes: cgo:Corgl_0588

15. Lactose galactohydrolase (rxn35560_c), EC 3.2.1.108
   beta-Lactose + H2O ⇌ beta D-Galactose + ALPHA-D-GLUCOSE  (cytosol)
   Genes: lrt:LRI_1651 or lrs:PX52LOC_03356 or lrr:N134_01530 or lrt:LRI_1682 or grc:GI584_08315

16. R03634 (rxn38341_c), EC 3.2.1.22
   Stachyose + H2O ⇌ Melitose + alpha-D-Galactose  (cytosol)
   Genes: lor:AYI71_00880

17. Protein-N(pai)-phosphohistidine:sugar N(pai)-phosphotransferase (rxn15459_c), EC 2.7.1.69
   Protein N-pros-phosphohistidine + beta-Lactose ⇌ Lactose-6-phosphate + Protein histidine  (cytosol)
   Genes: lrl:LC705_00312 or cac:CA_C2965

18. Protein-N(pai)-phosphohistidine:sugar N(pai)-phosphotransferase (rxn06934_c), EC 2.7.1.69
   Dulcose + Protein N-pros-phosphohistidine ⇌ Galactitol 1-phosphate + Protein histidine  (cytosol)
   Genes: lor:AYI71_00735